A KEGG organism pathway
Organism: Rhodococcus sp. W8901 (Prokaryotes > Bacteria > Actinomycetota > Rhodococcus)
Genes are placed on KEGG's reference pathway by orthology. The organism may not use every step.
Only part of this genome's gene assignments is listed here.

## Reactions
- cis-3-(3-Carboxyethenyl)-3,5-cyclohexadiene-1,2-diol => trans-2,3-Dihydroxycinnamate. cis-3-(3-Carboxyethenyl)-3,5-cyclohexadiene-1,2-diol + NAD+ <=> trans-2,3-Dihydroxycinnamate + NADH + H+ (R06785, EC 1.3.1.87). Catalysed by 2,3-dihydroxy-2,3-dihydrophenylpropionate dehydrogenase: hcaB (HUN07_20115).
- 4-Hydroxy-2-oxopentanoate => Acetaldehyde. Acetaldehyde + Pyruvate <=> 4-Hydroxy-2-oxopentanoate (R00750, EC 4.1.3.39). Catalysed by 4-hydroxy 2-oxovalerate aldolase: dmpG (HUN07_03990), dmpG (HUN07_23925).
- Acetaldehyde <=> Acetyl-CoA. Acetaldehyde + CoA + NAD+ <=> Acetyl-CoA + NADH + H+ (R00228, EC 1.2.1.10). Catalysed by acetaldehyde dehydrogenase: HUN07_03985.
- Phenylacetic acid => Phenylacetyl-CoA. ATP + Phenylacetic acid + CoA <=> AMP + Diphosphate + Phenylacetyl-CoA (R02539, EC 6.2.1.30). Catalysed by phenylacetate-CoA ligase: paaF (HUN07_23605).
- Phenylacetyl-CoA => 2-(1,2-Epoxy-1,2-dihydrophenyl)acetyl-CoA. Phenylacetyl-CoA + Oxygen + NADPH + H+ <=> 2-(1,2-Epoxy-1,2-dihydrophenyl)acetyl-CoA + H2O + NADP+ (R09838, EC 1.14.13.149). Catalysed by ring-1,2-phenylacetyl-CoA epoxidase subunit PaaA: paaA (HUN07_23580); ring-1,2-phenylacetyl-CoA epoxidase subunit PaaB: paaB (HUN07_23585); ring-1,2-phenylacetyl-CoA epoxidase subunit PaaC: paaC (HUN07_23590); ring-1,2-phenylacetyl-CoA epoxidase subunit PaaD: paaJ (HUN07_23595); ring-1,2-phenylacetyl-CoA epoxidase subunit PaaE: paaK (HUN07_23600).
- 5-Carboxy-2-pentenoyl-CoA => (3S)-3-Hydroxyadipyl-CoA. 5-Carboxy-2-pentenoyl-CoA + H2O <=> (3S)-3-Hydroxyadipyl-CoA (R06942, EC 4.2.1.17). Catalysed by enoyl-CoA hydratase: HUN07_18405.
- cis-3-(Carboxy-ethyl)-3,5-cyclo-hexadiene-1,2-diol => 3-(2,3-Dihydroxyphenyl)propanoate. cis-3-(Carboxy-ethyl)-3,5-cyclo-hexadiene-1,2-diol + NAD+ <=> 3-(2,3-Dihydroxyphenyl)propanoate + NADH + H+ (R06784, EC 1.3.1.87). Catalysed by 2,3-dihydroxy-2,3-dihydrophenylpropionate dehydrogenase: hcaB.
- Phenylacetyl-CoA => Phenylacetic acid. Phenylacetyl-CoA + H2O <=> Phenylacetic acid + CoA (R09840, EC 3.1.2.-). Catalysed by acyl-CoA thioesterase: paaI (HUN07_23550).

The pathway described above: Phenylalanine metabolism - Rhodococcus sp. W8901
KEGG pathway rhwq00360
Class: Metabolism > Amino acid metabolism
